One subsystem of AGORA 1.03 Ruminococcus gauvreauii DSM 19829, a genome-scale metabolic model of Ruminococcus gauvreauii DSM 19829: 6 reactions and 9 genes.

1. fumarate reductase, EC 1.3.99.1
   2-Demethylmenaquinol 8 + Fumarate -> 2-Demethylmenaquinone 8 + Succinate  (cytosol)

2. Fumarase, EC 4.2.1.2
   Fumarate + H2O <-> (S)-malate(2-)  (cytosol)
   Genes: g.207264.CDS.1903 or g.207264.CDS.1792

3. Oxaloacetate synthase, reversible
   Citrate + CoA + H+ <-> Acetyl-CoA + H2O + Oxaloacetate  (cytosol)
   Genes: (g.207264.CDS.2174 or g.207264.CDS.3327) or g.207264.CDS.1446

4. ITP oxaloacetate carboxy lyase adding ITP phosphoenolpyruvate forming, irreversible
   ITP(3-) + Oxaloacetate -> CO2 + IDP(3-) + Phosphoenolpyruvate  (cytosol)
   Genes: g.207264.CDS.3077

5. phosphoenolpyruvate carboxykinase
   ATP + Oxaloacetate <-> ADP + CO2 + Phosphoenolpyruvate  (cytosol)
   Genes: g.207264.CDS.1901

6. pyruvate carboxylase, EC 6.4.1.1
   ATP + Bicarbonate + pyruvate -> ADP + H+ + Oxaloacetate + phosphate  (cytosol)
   Genes: g.207264.CDS.2678 or g.207264.CDS.1706

Subsystem: Citric acid cycle